Glutamate metabolism in Salmonella enterica subsp enterica serovar Newport str CVM 21554
Subsystem of AGORA2 Salmonella enterica subsp enterica serovar Newport str CVM 21554, a genome-scale metabolic model of Salmonella enterica subsp enterica serovar Newport str CVM 21554, version 2.01. It holds 9 reactions and 11 genes.

1. glutamate racemase, EC 5.1.1.3
   D-Glutamate <-> L-glutamate  (cytosol)
   Genes: 858308.3.2255.peg

2. 4-aminobutyrate transaminase, EC 2.6.1.19
   4-Aminobutanoate + 2-Oxoglutarate <-> L-glutamate + Succinic semialdehyde  (cytosol)
   Genes: SEEN554_22415

3. L-Alanine Transaminase, EC 2.6.1.2
   2-Oxoglutarate + L-alanine <-> L-glutamate + Pyruvate  (cytosol)
   Genes: 858308.3.756.peg

4. Glutamine Synthetase, EC 6.3.1.2
   ATP + L-glutamate + Ammonium -> ADP + L-glutamine + H+ + phosphate  (cytosol)
   Genes: 858308.3.2386_18.peg

5. glutaminase, EC 1.4.1.13, 1.4.7.1, 3.5.1.2, 3.5.1.38, 4.3.3.6, 6.3.4.2, 6.3.5.2, 6.3.5.4, 6.3.5.5
   L-glutamine + H2O -> L-glutamate + Ammonium  (cytosol)
   Genes: 858308.3.1643.peg

6. glutamate dehydrogenase (NADP), EC 1.4.1.4
   L-glutamate + H2O + NADP+ <-> 2-Oxoglutarate + H+ + NADPH + Ammonium  (cytosol)
   Genes: 858308.3.1199_8.peg

7. L-Glutamate:NADP+ oxidoreductase (transaminating), EC 1.4.1.13
   2 L-glutamate + NADP+ <-> 2-Oxoglutarate + L-glutamine + H+ + NADPH  (cytosol)
   Genes: unknown gene and (SEEN554_19600 or SEEN554_22815)

8. glutamate synthase (NADH2), EC 1.4.1.13
   2-Oxoglutarate + L-glutamine + H+ + NADH -> 2 L-glutamate + NAD+  (cytosol)
   Genes: 858308.3.3443_2.peg or 858308.3.3821_2.peg or 858308.3.3822_1.peg

9. 1-pyrroline-5-carboxylate dehydrogenase, EC 1.5.1.12
   1-Pyrroline-5-carboxylate + 2 H2O + NAD+ -> L-glutamate + H+ + NADH  (cytosol)